Alanine, aspartate and glutamate metabolism in Neisseria zoodegmatis
Subsystem of 326523.5 (emmamglass/ProbioticsAndWomensHealth), a genome-scale metabolic model of Neisseria zoodegmatis. It holds 17 reactions and 21 genes.
The model file names no subsystems; reactions are grouped by the subsystem or pathway that their identifiers have in BiGG, VMH, KEGG or MetaCyc, so a group may be only a fragment of its pathway.
Gene identifiers with a prefix, such as nzo:SAMEA4504057_1232, appear to be sequence matches in KEGG and can belong to other species.

reaction | equation | compartment | EC | gene rule | PMID
rxn30618_c: ASNN | L-Asparagine + H2O -> NH3 + L-Aspartate | cytosol | 3.5.1.1, 3.5.1.38 | nzo:SAMEA4504057_1232 | -
rxn30355_c: 2-oxoglutarate-glutamate aminotransferase | L-Aspartate + 2-Oxoglutarate <-> Oxaloacetate + L-Glutamate | cytosol | 2.6.1.1 | nzo:SAMEA4504057_1471 | -
rxn32371_c: Glucosamine--Fructose-6-Phosphate Aminotransferase (Isomerizing) | L-Glutamine + D-fructose-6-phosphate <-> L-Glutamate + D-Glucosamine phosphate | cytosol | 2.6.1.16 | red:roselon_00100 or lros:LROSL1_1864 or nzo:SAMEA4504057_0259 | -
rxn33563_c: (S)-1-Pyrroline-5-Carboxylate:Nadp+ Oxidoreductase | 2 H2O + NADP + 1-Pyrroline-5-carboxylate <-> NADPH + L-Glutamate + H+ | cytosol | 1.5.1.12 | nzo:SAMEA4504057_0804 | -
rxn32901_c: 1-Pyrroline-5-Carboxylate Dehydrogenase | 2 H2O + NAD + 1-Pyrroline-5-carboxylate <-> NADH + L-Glutamate + H+ | cytosol | 1.5.1.12 | nzo:SAMEA4504057_0804 | -
rxn38029_c: ALT | 2-Oxoglutarate + L-Alanine <-> Pyruvate + L-Glutamate | cytosol | 2.6.1.2 | lhk:LHK_02491 | -
rxn32557_c: Alanine--Glyoxylate Aminotransferase | L-Alanine + Glyoxalate <-> Pyruvate + Glycine | cytosol | 2.6.1.44 | ajs:Ajs_0422 | -
rxn27887_c: Glutamate Dehydrogenase 2 | H2O + NADP + L-Glutamate <-> NADPH + NH3 + 2-Oxoglutarate + H+ | cytosol | 1.4.1.3, 1.4.1.4 | nzo:SAMEA4504057_0612 | -
rxn31885_c: 2-Oxoglutaramate amidohydrolase | 2-Oxoglutaramate + H2O <-> NH3 + 2-Oxoglutarate | cytosol | 3.5.1.-, 3.5.1.111, 3.5.1.3 | hgn:E6W36_08880 | -
rxn19836_c: Glutamate-Ammonia Ligase | ATP + NH3 + L-Glutamate -> ADP + Phosphate + L-Glutamine + H+ | cytosol | 6.3.1.2 | nzo:SAMEA4504057_0578 | -
rxn30680_c: GLUN | H2O + L-Glutamine -> NH3 + L-Glutamate | cytosol | 3.5.1.2, 3.5.1.38, 6.3.5.4 | haxi:HAALTHF_04080n or nzo:SAMEA4504057_0359 or frm:BBG19_0147 or nzo:SAMEA4504057_0093 or nzo:SAMEA4504057_0407 | -
rxn24177_c: 2-Oxosuccinamate amidohydrolase | 2-Oxosuccinamate + H2O <-> NH3 + Oxaloacetate | cytosol | 3.5.1.-, 3.5.1.3 | hgn:E6W36_08880 | -
rxn00348_c: Aspartate Racemase | L-Aspartate <-> D-Aspartate | cytosol | 5.1.1.13 | nzo:SAMEA4504057_0867 | -
rxn27717_c: ARGSS | ATP + L-Aspartate + Citrulline -> PPi + AMP + 2 H+ + L-Argininosuccinate | cytosol | 6.3.4.5 | nzo:SAMEA4504057_1368 | -
rxn27716_c: 2-(Nomega-L-arginino)succinate arginine-lyase (fumarate-forming) | L-Argininosuccinate <-> L-Arginine + Fumarate | cytosol | 4.3.2.1 | nzo:SAMEA4504057_1470 | -
rxn32195_c: Succinate-Semialdehyde Dehydrogenase (Nad(P)+) | 4-Oxobutanoate + H2O + NADP <-> NADPH + Succinate + 2 H+ | cytosol | 1.2.1.16, 1.2.1.79 | nzo:SAMEA4504057_1849 or nzo:SAMEA4504057_2063 | -
rxn31894_c: Succinate-semialdehyde dehydrogenase | H2O + NAD + 4-Oxobutanoate <-> NADH + Succinate + 2 H+ | cytosol | 1.2.1.16, 1.2.1.24 | nzo:SAMEA4504057_1849 or nzo:SAMEA4504057_2063 | -